# De Novo Triacylglycerol Biosynthesis TG(20:4(8Z,11Z,14Z,17Z)/20:0/22:5(7Z,10Z,13Z,16Z,19Z)) (SMP0025921, PW026796)

Organism: Homo sapiens
Category: Metabolic

## Summary
A triglyceride (TG, triacylglycerol, TAG, or triacylglyceride) is an ester derived from glycerol and three fatty acids. Triglycerides are the main constituents of body fat in humans and other animals, as well as vegetable fat. They are also present in the blood to enable the bidirectional transference of adipose fat and blood glucose from the liver, and are a major component of human skin oils. (Wikipedia) De novo biosynthesis of triglycerides is also known as the phosphatidic acid pathway, and it is mainly associated with the liver and adipose tissue. All membrane-localized enzymes are coloured dark green in the image. First, dihydroxyacetone phosphate (or glycerone phosphate) from glycolysis is used by the cytosolic enzyme glycerol-3-phosphate dehydrogenase [NAD(+)] to synthesize sn-glycerol 3-phosphate. Second, the mitochondrial outer membrane enzyme glycerol-3-phosphate acyltransferase esterifies an acyl-group to the sn-1 position of sn-glycerol 3-phosphate to form 1-acyl-sn-glycerol 3-phosphate (lysophosphatidic acid or LPA). The next three steps are localized to the endoplasmic reticulum membrane. The enzyme 1-acyl-sn-glycerol-3-phosphate acyltransferase converts LPA into phosphatidic acid (1,2-diacyl-sn-glycerol 3-phosphate) by esterifying an acyl-group to the sn-2 position of the glycerol backbone. Next, magnesium-dependent phosphatidate phosphatase catalyzes the conversion of phosphatidic acid into diacylglycerol. Last, the enzyme diacylglycerol O-acyltransferase synthesizes triacylglycerol from diacylglycerol and a fatty acyl-CoA.

## Proteins
Glycerol-3-phosphate acyltransferase 1, mitochondrial (GPAM, Q9HCL2); Glycerol-3-phosphate dehydrogenase [NAD(+)], cytoplasmic (GPD1, P21695); 1-acyl-sn-glycerol-3-phosphate acyltransferase alpha (AGPAT1, Q99943); Diacylglycerol O-acyltransferase 1 (DGAT1, O75907); Phosphatidate phosphatase LPIN1 (LPIN1, Q14693)

## Metabolites
Clupanodonoyl-CoA; Coenzyme A; DG(20:4(8Z,11Z,14Z,17Z)/20:0/0:0); Dihydroxyacetone phosphate; Eicosanoyl-CoA; Eicosatetraenoyl-CoA; Glycerol 3-phosphate; Hydrogen Ion; LPA(20:4(8Z,11Z,14Z,17Z)/0:0); NAD; NADH; PA(20:4(8Z,11Z,14Z,17Z)/20:0); Phosphate; TG(20:4(8Z,11Z,14Z,17Z)/20:0/22:5(7Z,10Z,13Z,16Z,19Z)); Water

## Steps
1. NADH + Dihydroxyacetone phosphate + Hydrogen Ion => NAD + Glycerol 3-phosphate; catalysed by Glycerol-3-phosphate dehydrogenase [NAD(+)], cytoplasmic (GPD1)
2. Eicosatetraenoyl-CoA + Glycerol 3-phosphate => Coenzyme A + LPA(20:4(8Z,11Z,14Z,17Z)/0:0); catalysed by Glycerol-3-phosphate acyltransferase 1, mitochondrial (GPAM)
3. Eicosanoyl-CoA + LPA(20:4(8Z,11Z,14Z,17Z)/0:0) => Coenzyme A + PA(20:4(8Z,11Z,14Z,17Z)/20:0); catalysed by 1-acyl-sn-glycerol-3-phosphate acyltransferase alpha (AGPAT1)
4. Water + PA(20:4(8Z,11Z,14Z,17Z)/20:0) => DG(20:4(8Z,11Z,14Z,17Z)/20:0/0:0) + Phosphate; catalysed by Phosphatidate phosphatase LPIN1 (LPIN1)
5. Clupanodonoyl-CoA + DG(20:4(8Z,11Z,14Z,17Z)/20:0/0:0) => TG(20:4(8Z,11Z,14Z,17Z)/20:0/22:5(7Z,10Z,13Z,16Z,19Z)) + Coenzyme A; catalysed by Diacylglycerol O-acyltransferase 1 (DGAT1)

## Linked pathways
Glycolysis via Dihydroxyacetone phosphate

## References
PMID 18238778, PMID 21873652, PMID 16214399, PMID 8944226, PMID 24549054, PMID 7772607, PMID 14702039, PMID 17974005